Pathway: Sulfur cycle - Candidatus Thiothrix singaporensis
KEGG pathway this01320
Organism: Candidatus Thiothrix singaporensis (Prokaryotes > Bacteria > other Gammaproteobacteria > Thiothrix)
Derived from the reference map by orthology, which does not show that the pathway is active here.
Class: Pathway map

Sulfur is one of the six most common chemical elements CHNOPS that constitute living organisms. This map shows a biogeochemical cycle of sulfur compounds and how different microorganisms are responsible for chemical transformations under different environments including atmospheric, hydrospheric and lithospheric environments. Details of chemical reactions and responsible enzymes are shown in map00920 for Sulfur metabolism. Here chemical transformations are represented by KEGG modules, including sulfur reduction from elemental sulfur to hydrogen sulfide by sulfur-reducing bacteria and archaea, sulfide oxidation from hydrogen sulfide to elemental sulfur by sulfur-oxidizing phototrophs, sulfur oxidataion from thiosulfate to sulfate by sulfur-oxidizing chemotrophs, dissimilatory sulfate reduction by sulfate-reducing bacteria and archaea, and assimilatory sulfate reduction by both prokaryotes and eukaryotes excluding animals.

Dissimilatory sulfate reduction, sulfate => H2S (module M00596, complete in this genome)
(1) Sulfate => Adenylyl sulfate. ATP + Sulfate <=> Diphosphate + Adenylyl sulfate (R00529, EC 2.7.7.4). Catalysed by sulfate adenylyltransferase subunit 1: cysN (HZT40_14250); sulfate adenylyltransferase subunit 2: cysD (HZT40_14245); sulfate adenylyltransferase: HZT40_17415, HZT40_20475, sat (HZT40_21235).
(2) Adenylyl sulfate => Sulfite. AMP + Sulfite + FAD <=> Adenylyl sulfate + FADH2 (R08553, EC 1.8.99.2). Catalysed by adenylylsulfate reductase, subunit A: HZT40_21245; adenylylsulfate reductase, subunit B: aprB (HZT40_21240).
(3) Sulfite => Protein-trisulfide. Protein-trisulfide + NAD+ + 3 H2O <=> Protein dithiol + Sulfite + NADH + H+ (R00861, EC 1.8.1.22). Catalysed by dissimilatory sulfite reductase alpha subunit: dsrA (HZT40_16505); dissimilatory sulfite reductase beta subunit: dsrB (HZT40_16500); dissimilatory sulfite reductase flavoprotein subunit: HZT40_16465.
(4) Protein-trisulfide => Hydrogen sulfide. Hydrogen sulfide + Protein dithiol + 2 p-Benzoquinone <=> Protein-trisulfide + 2 Hydroquinone (R13227, EC 1.8.5.10). Catalysed by [DsrC]-trisulfide reductase subunit M: HZT40_16475; [DsrC]-trisulfide reductase subunit K: HZT40_16470; [DsrC]-trisulfide reductase subunit J: HZT40_16460; [DsrC]-trisulfide reductase subunit O: HZT40_16455; [DsrC]-trisulfide reductase subunit P: nrfD (HZT40_16450).

Assimilatory sulfate reduction, sulfate => H2S (module M00176, partly present)
(1) Sulfate => Adenylyl sulfate. Reaction R00529 (cysN, cysD, HZT40_17415, HZT40_20475, sat), as in step 1 of module M00596.
(2) Adenylyl sulfate => 3'-Phosphoadenylyl sulfate. Reaction R00509. No gene is listed for this step.
(3) 3'-Phosphoadenylyl sulfate => Sulfite. Thioredoxin + 3'-Phosphoadenylyl sulfate <=> Thioredoxin disulfide + Sulfite + Adenosine 3',5'-bisphosphate (R02021, EC 1.8.4.8). Catalysed by phosphoadenosine phosphosulfate reductase: HZT40_14225.
(4) Sulfite => Hydrogen sulfide. Hydrogen sulfide + 3 NADP+ + 3 H2O <=> Sulfite + 3 NADPH + 3 H+ (R00858, EC 1.8.1.2). Catalysed by sulfite reductase (NADPH) flavoprotein alpha-component: HZT40_14220; sulfite reductase (NADPH) hemoprotein beta-component: cysI (HZT40_14230).

Further reactions
Thiosulfate => Sulfate. Thiosulfate + 5 H2O + 8 Ferricytochrome c <=> 2 Sulfate + 8 Ferrocytochrome c + 10 H+ (R10151). Catalysed by L-cysteine S-thiosulfotransferase: soxA (HZT40_16635), soxA (HZT40_21710); L-cysteine S-thiosulfotransferase: soxX (HZT40_16640), soxX (HZT40_21725); S-sulfosulfanyl-L-cysteine sulfohydrolase: soxB (HZT40_21675); sulfur-oxidizing protein SoxY: soxY (HZT40_21705), soxY (HZT40_21720), HZT40_22085; sulfur-oxidizing protein SoxZ: soxZ (HZT40_21700), soxZ (HZT40_21715).
Hydrogen sulfide => Sulfur. Hydrogen sulfide + 2 Ferricytochrome c <=> Sulfur + 2 Ferrocytochrome c + 2 H+ (R09499, EC 1.8.2.3). Catalysed by sulfide dehydrogenase [flavocytochrome c] flavoprotein chain: HZT40_14510; cytochrome subunit of sulfide dehydrogenase: HZT40_14515.
Hydrogen sulfide => L-Cysteine. O-Acetyl-L-serine + Hydrogen sulfide <=> L-Cysteine + Acetate (R00897, EC 2.5.1.47). Catalysed by cysteine synthase: HZT40_07285.

Modules complete in this genome
Cysteine biosynthesis, serine => cysteine (M00021)
Sulfur oxidation, SOX system, thiosulfate => sulfate (M00595)
Dissimilatory sulfate reduction, sulfate => H2S (M00596)
Sulfide oxidation, sulfide => sulfur (M00985)
